Cardiolipin Biosynthesis CL(20:3(11Z,14Z,17Z)/20:2(11Z,14Z)/16:0/18:0) (SMP0329791)

Organism: Mus musculus
Category: Metabolite Pathway / Metabolic

Description:
Cardiolipin (CL) is an important component of the inner mitochondrial membrane where it constitutes about 20% of the total lipid composition. It is essential for the optimal function of numerous enzymes that are involved in mitochondrial energy metabolism (Wikipedia). Cardiolipin biosynthesis occurs mainly in the mitochondria, but there also exists an alternative synthesis route for CDP-diacylglycerol that takes place in the endoplasmic reticulum. This second route may supplement this pathway. All membrane-localized enzymes are coloured dark green in the image. First, dihydroxyacetone phosphate (or glycerone phosphate) from glycolysis is used by the cytosolic enzyme glycerol-3-phosphate dehydrogenase [NAD(+)] to synthesize sn-glycerol 3-phosphate. Second, the mitochondrial outer membrane enzyme glycerol-3-phosphate acyltransferase esterifies an acyl-group to the sn-1 position of sn-glycerol 3-phosphate to form 1-acyl-sn-glycerol 3-phosphate (lysophosphatidic acid or LPA). Third, the enzyme 1-acyl-sn-glycerol-3-phosphate acyltransferase converts LPA into phosphatidic acid (PA or 1,2-diacyl-sn-glycerol 3-phosphate) by esterifying an acyl-group to the sn-2 position of the glycerol backbone. PA is then transferred to the inner mitochondrial membrane to continue cardiolipin synthesis. Fourth, magnesium-dependent phosphatidate cytidylyltransferase catalyzes the conversion of PA into CDP-diacylglycerol. Fifth, CDP-diacylglycerol--glycerol-3-phosphate 3-phosphatidyltransferase synthesizes phosphatidylglycerophosphate (PGP). Sixth, phosphatidylglycerophosphatase and protein-tyrosine phosphatase dephosphorylates PGP to form phosphatidylglycerol (PG). Last, cardiolipin synthase catalyzes the synthesis of cardiolipin by transferring a phosphatidyl group from a second CDP-diacylglycerol to PG. It requires a divalent metal cation cofactor.

References:
PMID 3027100, PMID 3755721, PMID 3015943, PMID 1721057, PMID 16682971, PMID 16141072